One subsystem of TRUNC_070 (petemeng/metagenomics-best-practices), a genome-scale metabolic model of an organism or community that the file does not name: 19 reactions and 8 genes.

reaction | equation | compartment | EC | gene rule | PMID
L-Leucine:2-oxoglutarate aminotransferase | 2-Oxoglutarate + L-Leucine <=> L-Glutamate + 4MOP | cytosol | 2.6.1.42 | - | -
L-Valine:2-oxoglutarate aminotransferase | 2-Oxoglutarate + L-Valine <=> L-Glutamate + 3-Methyl-2-oxobutanoate | cytosol | 2.6.1.42 | - | -
L-Isoleucine:2-oxoglutarate aminotransferase | 2-Oxoglutarate + L-Isoleucine <=> L-Glutamate + 3MOP | cytosol | 2.6.1.42 | - | -
2,3-Dihydroxy-3-methylbutanoate hydro-lyase | 2,3-Dihydroxy-isovalerate => H2O + 3-Methyl-2-oxobutanoate | cytosol | 4.2.1.9 | TRUNC_070__k141_20443_144 | -
(R)-2,3-Dihydroxy-3-methylbutanoate hydro-lyase | (2R)-2,3-dihydroxy-3-methylbutanoate => H2O + 3-Methyl-2-oxobutanoate | cytosol | 4.2.1.9 | TRUNC_070__k141_20443_144 | -
pyruvate:pyruvate acetaldehydetransferase (decarboxylating) | 2 Pyruvate + H+ => CO2 + ALCTT | cytosol | 2.2.1.6 | TRUNC_070__k141_10972_20 and TRUNC_070__k141_10972_21 | -
2-Acetolactate pyruvate-lyase (carboxylating) | ALCTT + TPP <=> Pyruvate + 2-Hydroxyethyl-ThPP | cytosol | 2.2.1.6 | TRUNC_070__k141_10972_20 and TRUNC_070__k141_10972_21 | -
pyruvate:thiamin diphosphate acetaldehydetransferase (decarboxylating) | Pyruvate + H+ + TPP => CO2 + 2-Hydroxyethyl-ThPP | cytosol | 2.2.1.6 | TRUNC_070__k141_10972_20 and TRUNC_070__k141_10972_21 | -
(S)-2-Aceto-2-hydroxybutanoate pyruvate-lyase (carboxylating) | 2-Hydroxyethyl-ThPP + 2-Oxobutyrate <=> TPP + 2-Aceto-2-hydroxybutanoate | cytosol | 2.2.1.6 | TRUNC_070__k141_10972_20 and TRUNC_070__k141_10972_21 | -
(S)-2-Acetolactate pyruvate-lyase (carboxylating) | TPP + (2S)-2-hydroxy-2-methyl-3-oxobutanoate <=> Pyruvate + 2-Hydroxyethyl-ThPP | cytosol | 2.2.1.6 | TRUNC_070__k141_10972_20 and TRUNC_070__k141_10972_21 | -
rxn05109 | Pyruvate + H2O + Acetyl-CoA => H+ + CoA + D-Citramalate | cytosol | 2.3.3.21 | TRUNC_070__k141_10972_25 | -
(R)-2-Methylmalate hydro-lyase | D-Citramalate <=> H2O + Citraconate | cytosol | 4.2.1.35 | TRUNC_070__k141_21507_23 and TRUNC_070__k141_21507_25 | -
rxn02751 | H2O + Citraconate <=> D-erythro-3-Methylmalate | cytosol | - | TRUNC_070__k141_21507_23 and TRUNC_070__k141_21507_25 | -
(2R,3S)-3-methylmalate:NAD+ oxidoreductase | NAD + D-erythro-3-Methylmalate => CO2 + NADH + 2-Oxobutyrate | cytosol | 1.1.1.85 | TRUNC_070__k141_21507_22 | -
pyruvate:2-oxobutanoate acetaldehydetransferase (decarboxylating) | Pyruvate + H+ + 2-Oxobutyrate => CO2 + 2-Aceto-2-hydroxybutanoate | cytosol | 2.2.1.6 | TRUNC_070__k141_10972_20 and TRUNC_070__k141_10972_21 | -
ketol-acid reductoisomerase (2-Acetolactate) | H+ + NADPH + 2-Aceto-2-hydroxybutanoate <=> NADP + 2,3-Dihydroxy-3-methylvalerate | cytosol | 1.1.1.86 | TRUNC_070__k141_10972_22 | -
(R)-2,3-Dihydroxy-3-methylpentanoate hydro-lyase | 2,3-Dihydroxy-3-methylvalerate => H2O + 3MOP | cytosol | 4.2.1.9 | TRUNC_070__k141_20443_144 | -
dihydroxy-acid dehydratase (2,3-dihydroxy-3-methylpentanoate) | 2,3-Dihydroxy-3-methylvalerate => H2O + (R)-2-Oxo-3-methylpentanoate | cytosol | 4.2.1.9 | TRUNC_070__k141_20443_144 | -
pyruvate:pyruvate acetaldehydetransferase (decarboxylating) | 2 Pyruvate + H+ => CO2 + (2S)-2-hydroxy-2-methyl-3-oxobutanoate | cytosol | 2.2.1.6 | TRUNC_070__k141_10972_20 and TRUNC_070__k141_10972_21 | -

Subsystem: L-isoleucine biosynthesis II